ceramide and sphingolipid recycling and degradation (yeast) in an organism or community that the file does not name
Subsystem of C_acetobutylicum (DriesClose/Validation-PaRMMoSaHN), a genome-scale metabolic model of an organism or community that the file does not name. It holds 56 reactions and 1 gene.

- H2O + NADP + 2,5-Dioxopentanoate <-> 2 H+ + 2-Oxoglutarate + NADPH in the cytosol. 2,5-dioxopentanoate:NADP+ 5-oxidoreductase (EC 1.2.1.26), encoded by BCPNCO_18690.
- H2O + NAD + Acetaldehyde -> 2 H+ + NADH + Acetate in the cytosol. Acetaldehyde:NAD+ oxidoreductase (EC 1.2.1.3, 1.1.1.70), encoded by BCPNCO_18690.
- 2 H+ + NADH + beta-Alanine <-> H2O + NAD + 3-Aminopropanal in the cytosol. 3-aminopropanal:NAD+ oxidoreductase (EC 1.2.1.3, 1.1.1.70), encoded by BCPNCO_18690.
- ATP + CoA + Butyrate -> PPi + H+ + AMP + Butyryl-CoA in the cytosol. Butanoate:CoA ligase (AMP-forming) (EC 6.2.1.3), no gene assigned.
- ATP + CoA + Palmitate -> PPi + H+ + AMP + Palmitoyl-CoA in the cytosol. Palmitate:CoA ligase (AMP-forming) (EC 6.2.1.3), no gene assigned.
- H2O + NAD + D-Glyceraldehyde -> 2 H+ + NADH + Glycerate in the cytosol. D-Glyceraldehyde:NAD+ oxidoreductase (EC 1.2.1.3, 1.1.1.70), encoded by BCPNCO_18690.
- H2O + NADP + 4-Aminobutanal -> 2 H+ + NADPH + GABA in the cytosol. 4-Aminobutyraldehyde:NAD+ oxidoreductase (EC 1.2.1.3, 1.1.1.70), encoded by BCPNCO_18690.
- H2O + NAD + 4-Aminobutanal -> 2 H+ + NADH + GABA in the cytosol. 4-aminobutanal:NAD+ 1-oxidoreductase (EC 1.2.1.3, 1.1.1.70), encoded by BCPNCO_18690.
- H2O + NAD + Indoleacetaldehyde <-> 2 H+ + NADH + Indoleacetate in the cytosol. Indole-3-acetaldehyde:NAD+ oxidoreductase (EC 1.2.1.3, 1.1.1.70), encoded by BCPNCO_18690.
- H2O + NAD + 2-Propyn-1-al <-> 2 H+ + NADH + Propynoate in the cytosol. 2-Propyn-1-al:NAD+ oxidoreductase (EC 1.2.1.3, 1.1.1.70), encoded by BCPNCO_18690.
- 2 H2O + NAD + Glucurone -> 3 H+ + NADH + D-Glucarate in the cytosol. D-Glucuronolactone:NAD+ oxidoreductase (EC 1.2.1.3, 1.1.1.70), encoded by BCPNCO_18690.
- H2O + NAD + 4-Trimethylammoniobutanal <-> 2 H+ + NADH + gamma-butyrobetaine in the cytosol. 4-Trimethylammoniobutanal:NAD+ 1-oxidoreductase (EC 1.2.1.47), encoded by BCPNCO_18690.
- H2O + NAD + Protocatechuatealdehyde <-> 2 H+ + NADH + Homoprotocatechuate in the cytosol. 3,4-Dihydroxyphenylacetaldehyde:NAD+ oxidoreductase (EC 1.2.1.29), encoded by BCPNCO_18690.
- H2O + NAD + 3-Oxo-2-methylpropanoate <-> 2 H+ + NADH + Methylmalonate in the cytosol. (S)-Methylmalonate semialdehyde:NAD+ oxidoreductase (EC 1.2.1.3, 1.1.1.70), encoded by BCPNCO_18690.
- H2O + NAD + Imidazole acetaldehyde <-> 2 H+ + NADH + 4-Imidazoleacetate in the cytosol. Imidazole acetaldehyde:NAD+ oxidoreductase (EC 1.2.1.3, 1.1.1.70), encoded by BCPNCO_18690.
- H2O + NAD + 3alpha,7alpha-Dihydroxy-5beta-cholestan-26-al <-> 2 H+ + NADH + 3alpha,7alpha-Dihydroxy-5beta-cholestanate in the cytosol. 3alpha,7alpha-Dihydroxy-5beta-cholestan-26-al:NAD+ oxidoreductase (EC 1.2.1.3, 1.1.1.70), encoded by BCPNCO_18690.
- H2O + NAD + 3,4-Dihydroxymandelaldehyde <-> 2 H+ + NADH + Dihydroxymandelic acid in the cytosol. 3,4-Dihydroxymandelaldehyde:NAD+ oxidoreductase (EC 1.2.1.3, 1.1.1.70), encoded by BCPNCO_18690.
- H2O + NAD + 3-Methoxy-4-hydroxyphenylglycolaldehyde <-> 2 H+ + NADH + Vanillylmandelic acid in the cytosol. 3-Methoxy-4-hydroxyphenylglycolaldehyde:NAD+ oxidoreductase (EC 1.2.1.3, 1.1.1.70), encoded by BCPNCO_18690.
- H2O + NAD + 5-Hydroxyindoleacetaldehyde <-> 2 H+ + NADH + 5-Hydroxyindoleacetate in the cytosol. 5-Hydroxyindoleacetaldehyde:NAD+ oxidoreductase (EC 1.2.1.3, 1.1.1.70), encoded by BCPNCO_18690.
- H2O + NAD + N4-Acetylaminobutanal <-> 2 H+ + NADH + 4-Acetamidobutanoate in the cytosol. N4-Acetylaminobutanal:NAD+ oxidoreductase (EC 1.2.1.3, 1.1.1.70), encoded by BCPNCO_18690.
- H2O + NAD + 2-Chloroethanal <-> 2 H+ + NADH + Chloroacetic acid in the cytosol. Chloroacetaldehyde:NAD+ oxidoreductase (EC 1.2.1.3, 1.1.1.70), encoded by BCPNCO_18690.
- H2O + NAD + Perillaldehyde <-> 2 H+ + NADH + Perillic acid in the cytosol. Aldehyde:NAD+ oxidoreductase (EC 1.2.1.3, 1.1.1.70), encoded by BCPNCO_18690.
- ATP + CoA + fa1 -> PPi + AMP + fa1coa in the cytosol. FACOAL140(ISO) (EC 6.2.1.3), no gene assigned.
- ATP + CoA + fa4 -> PPi + AMP + fa4coa in the cytosol. FACOAL150(anteiso) (EC 6.2.1.3), no gene assigned.
- ATP + CoA + fa3 -> PPi + AMP + fa3coa in the cytosol. FACOAL150(ISO) (EC 6.2.1.3), no gene assigned.
- ATP + CoA + fa6 -> PPi + AMP + fa6coa in the cytosol. FACOAL160(ISO) (EC 6.2.1.3), no gene assigned.
- ATP + CoA + fa12 -> PPi + AMP + fa12coa in the cytosol. FACOAL170(anteiso) (EC 6.2.1.3), no gene assigned.
- ATP + CoA + fa11 -> PPi + AMP + fa11coa in the cytosol. FACOAL170(ISO) (EC 6.2.1.3), no gene assigned.
- ATP + CoA + Myristic acid -> PPi + H+ + AMP + Myristoyl-CoA in the cytosol. acyl-coenzyme A ligase (EC 6.2.1.3), no gene assigned.
- ATP [cytosol] + CoA [cytosol] + H+ [extracellular space] + Decanoate [extracellular space] -> PPi [cytosol] + 2 H+ [cytosol] + AMP [cytosol] + Decanoyl-CoA [cytosol]. fatty-acid-CoA ligase (decanoate transport via vectoral Co-A coupling) (EC 6.2.1.3), no gene assigned.
- ATP [cytosol] + CoA [cytosol] + H+ [extracellular space] + ddca [extracellular space] -> PPi [cytosol] + 2 H+ [cytosol] + AMP [cytosol] + Lauroyl-CoA [cytosol]. fatty-acid-CoA ligase (dodecanoate transport via vectoral Co-A coupling) (EC 6.2.1.3), no gene assigned.
- ATP [cytosol] + CoA [cytosol] + H+ [extracellular space] + Myristic acid [extracellular space] -> PPi [cytosol] + 2 H+ [cytosol] + AMP [cytosol] + Myristoyl-CoA [cytosol]. fatty-acid-CoA ligase (tetradecanoate transport via vectoral Co-A coupling) (EC 6.2.1.3), no gene assigned.
- ATP [cytosol] + CoA [cytosol] + H+ [extracellular space] + tetradecenoate [extracellular space] -> PPi [cytosol] + H+ [cytosol] + AMP [cytosol] + Tetradecenoyl-CoA [cytosol]. fatty-acid-CoA ligase (tetradecenoate transport via vectoral Co-A coupling) (EC 6.2.1.3), no gene assigned.
- ATP [cytosol] + CoA [cytosol] + H+ [extracellular space] + Palmitate [extracellular space] -> PPi [cytosol] + 2 H+ [cytosol] + AMP [cytosol] + Palmitoyl-CoA [cytosol]. fatty-acid-CoA ligase (hexadecanoate transport via vectoral Co-A coupling) (EC 6.2.1.3), no gene assigned.
- ATP [cytosol] + CoA [cytosol] + H+ [extracellular space] + hexadecenoate [extracellular space] -> PPi [cytosol] + H+ [cytosol] + AMP [cytosol] + Hexadecenoyl-CoA [cytosol]. fatty-acid-CoA ligase (hexadecenoate transport via vectoral Co-A coupling) (EC 6.2.1.3), no gene assigned.
- ATP [cytosol] + CoA [cytosol] + H+ [extracellular space] + ocdca [extracellular space] -> PPi [cytosol] + 2 H+ [cytosol] + AMP [cytosol] + strcoa [cytosol]. fatty-acid-CoA ligase (octadecanoate transport via vectoral Co-A coupling) (EC 6.2.1.3), no gene assigned.
- ATP [cytosol] + CoA [cytosol] + H+ [extracellular space] + octadecenoate [extracellular space] -> PPi [cytosol] + H+ [cytosol] + AMP [cytosol] + Octadecenoyl-CoA [cytosol]. fatty-acid-CoA ligase (octadecenoate transport via vectoral Co-A coupling) (EC 6.2.1.3), no gene assigned.
- ATP [cytosol] + CoA [cytosol] + H+ [extracellular space] + Hexanoate [extracellular space] -> PPi [cytosol] + 2 H+ [cytosol] + AMP [cytosol] + Hexanoyl-CoA [cytosol]. fatty-acid-CoA ligase (hexanoate transport via vectoral Co-A coupling) (EC 6.2.1.3), no gene assigned.
- ATP [cytosol] + CoA [cytosol] + H+ [extracellular space] + octanoate [extracellular space] -> PPi [cytosol] + 2 H+ [cytosol] + AMP [cytosol] + Octanoyl-CoA [cytosol]. fatty-acid-CoA ligase (octanoate transport via vectoral Co-A coupling) (EC 6.2.1.3), no gene assigned.
- ATP + CoA + octadecynoate -> PPi + AMP + Octadecynoyl-CoA in the cytosol. fatty-acid--CoA ligase (octadecynoate) (EC 6.2.1.3), no gene assigned.
- ATP + CoA + ocdca -> PPi + H+ + AMP + strcoa in the cytosol. acyl-coenzyme A ligase (EC 6.2.1.3), no gene assigned.
- ATP + CoA + ddca -> PPi + H+ + AMP + Lauroyl-CoA in the cytosol. acyl-coenzyme A ligase (EC 6.2.1.3), no gene assigned.
- ATP + CoA + Decanoate -> PPi + H+ + AMP + Decanoyl-CoA in the cytosol. fatty-acid--CoA ligase (decanoate), peroxisomal (EC 6.2.1.3), no gene assigned.
- H2O + NAD + octanal <-> 2 H+ + NADH + octanoate in the cytosol. 1-octanal dehydrogenase (NAD+) (EC 1.2.1.3, 1.1.1.70), encoded by BCPNCO_18690.
- ATP + CoA + octanoate -> PPi + H+ + AMP + Octanoyl-CoA in the cytosol. octanoyl-CoA ligase (EC 6.2.1.3), no gene assigned.
- H2O + NAD + 1-Octanal <-> 2 H+ + NADH + octanoate in the cytosol. fatty aldehyde dehydrogenase (EC 1.2.1.3, 1.1.1.70), encoded by BCPNCO_18690.
- ATP + CoA + Fatty acid (Iso-C16:1) <-> PPi + H+ + AMP + Iso-C16:1 CoA in the cytosol. fatty-acid--CoA ligase (Iso-C16:1) (EC 6.2.1.3), no gene assigned.
- ATP + CoA + Fatty acid (Anteiso-C17:1) <-> PPi + H+ + AMP + Anteiso-C17:1 CoA in the cytosol. fatty-acid--CoA ligase (anteiso-C17:1) (EC 6.2.1.3), no gene assigned.
- ATP + CoA + Fatty acid (Iso-C17:1) <-> PPi + H+ + AMP + Iso-C17:1 CoA in the cytosol. fatty-acid--CoA ligase (Iso-C17:1) (EC 6.2.1.3), no gene assigned.
- ATP + CoA + fa1 -> PPi + AMP + Iso-C14:0 CoA in the cytosol. fatty-acid--CoA ligase (Iso-C14:0) (EC 6.2.1.3), no gene assigned.
- ATP + CoA + fa4 -> PPi + AMP + Anteiso-C15:0 CoA in the cytosol. fatty-acid--CoA ligase (anteiso-C15:0) (EC 6.2.1.3), no gene assigned.
- ATP + CoA + fa3 -> PPi + AMP + Iso-C15:0 CoA in the cytosol. fatty-acid--CoA ligase (Iso-C15:0) (EC 6.2.1.3), no gene assigned.
- ATP + CoA + fa6 -> PPi + AMP + Iso-C16:0 CoA in the cytosol. fatty-acid--CoA ligase (Iso-C16:0) (EC 6.2.1.3), no gene assigned.
- ATP + CoA + fa11 -> PPi + AMP + Iso-C17:0 CoA in the cytosol. fatty-acid--CoA ligase (Iso-C17:0) (EC 6.2.1.3), no gene assigned.
- ATP + CoA + Oleate -> PPi + H+ + AMP + cis-octadec-9-enoyl-coa in the cytosol. acyl coa transferase (c18:1(c9)) (EC 6.2.1.3), no gene assigned.
- H2O + NAD + 3-Butyn-1-al <-> 2 H+ + NADH + 3-Butynoate in the cytosol. 3-Butyn-1-al:NAD+ oxidoreductase (EC 1.2.1.3, 1.1.1.70), encoded by BCPNCO_18690.